Porphyrin and chlorophyll metabolism in Bifidobacterium pseudolongum PV8-2
Subsystem of KBase model GCF_000800475.2, a genome-scale metabolic model of Bifidobacterium pseudolongum PV8-2. It holds 18 reactions and 3 genes.
The model file names no subsystems; reactions are grouped by the subsystem or pathway that their identifiers have in BiGG, VMH, KEGG or MetaCyc, so a group may be only a fragment of its pathway.

1. L-Glutamate:tRNA(Glu) ligase (AMP-forming) (rxn06937_c0), EC 6.1.1.17, 6.1.1.24
   ATP + L-Glutamate + tRNA-Glu → PPi + AMP + H+ + L-Glutamyl-tRNA-Glu  (cytosol)
   Genes: AH67_RS01185

2. Fe(II):oxygen oxidoreductase (rxn00056_c0), EC 1.16.3.1
   O2 + 4 H+ + 4 Fe2+ ⇌ 2 H2O + 4 fe3  (cytosol)
   Genes: AH67_RS00230

3. 5-aminolevulinate hydro-lyase (adding 5-aminolevulinate and cyclizing; porphobilinogen-forming) (rxn00029_c0), EC 4.2.1.24
   2 5-Aminolevulinate → 2 H2O + H+ + Porphobilinogen  (cytosol)

4. porphobilinogen:(4-[2-carboxyethyl]-3-[carboxymethyl]pyrrol-2-yl)methyltransferase (hydrolysing) (rxn00060_c0), EC 2.5.1.61, 4.3.1.8
   H2O + 4 Porphobilinogen → 4 NH3 + Hydroxymethylbilane  (cytosol)

5. Hydroxymethylbilane hydro-lyase(cyclizing) (rxn02264_c0), EC 4.2.1.75
   Hydroxymethylbilane → H2O + UroporphyrinogenIII  (cytosol)

6. Uroporphyrinogen-III carboxy-lyase (rxn02288_c0), EC 4.1.1.37
   4 H+ + UroporphyrinogenIII → 4 CO2 + CoproporphyrinogenIII  (cytosol)

7. Coproporphyrinogen:oxygen oxidoreductase(decarboxylating) (rxn02303_c0), EC 1.3.3.3
   O2 + 2 H+ + CoproporphyrinogenIII ⇌ 2 H2O + 2 CO2 + ProtoporphyrinogenIX  (cytosol)
   Genes: AH67_RS04695

8. Protoporphyrinogen-IX:oxygen oxidoreductase (rxn02304_c0), EC 1.3.3.4
   3 O2 + 2 ProtoporphyrinogenIX → 6 H2O + 2 Protoporphyrin  (cytosol)

9. protoheme ferro-lyase (protoporphyrin-forming) (rxn00224_c0), EC 4.99.1.1
   Protoporphyrin + Fe2+ → Heme + 2 H+  (cytosol)

10. S-Adenosyl-L-methionine:uroporphyrin-III C-methyltransferase (rxn02287_c0), EC 2.1.1.107
   2 S-Adenosyl-L-methionine + UroporphyrinogenIII → 2 S-Adenosyl-homocysteine + H+ + Precorrin 2  (cytosol)

11. S-Adenosyl-L-methionine:uroporphyrin-III C-methyltransferase (rxn02774_c0), EC 1.3.1.76
   NAD + Precorrin 2 → NADH + 2 H+ + Sirohydrochlorin  (cytosol)

12. S-Adenosyl-L-methionine:uroporphyrin-III C-methyltransferase (rxn02056_c0), EC 4.99.1.4
   Sirohydrochlorin + Fe2+ → 2 H+ + Siroheme  (cytosol)

13. Nicotinate-nucleotide:dimethylbenzimidazole phospho-D-ribosyltransferase (rxn02897_c0), EC 2.4.2.21
   Nicotinate ribonucleotide + Dimethylbenzimidazole → H+ + Niacin + alpha-Ribazole 5'-phosphate  (cytosol)

14. alpha-ribazole 5-phosphate phosphatase (rxn03150_c0), EC 3.1.3.73
   H2O + alpha-Ribazole 5'-phosphate → Phosphate + alpha-Ribazole  (cytosol)

15. Adenosylcobalamin 5'-phosphate synthase (rxn03538_c0), EC 2.7.8.26
   alpha-Ribazole + Adenosylcobinamide-GDP → H+ + GMP + Calomide  (cytosol)

16. ATP:cobinamide Cobeta-adenosyltransferase (rxn05029_c0), EC 2.5.1.17
   ATP + H+ + Cobinamide → Triphosphate + Adenosyl cobinamide  (cytosol)

17. Adenosyl cobinamide kinase (rxn03536_c0), EC 2.7.1.156
   ATP + Adenosyl cobinamide → ADP + H+ + Adenosyl cobinamide phosphate  (cytosol)

18. Adenosyl cobinamide phosphate guanyltransferase (rxn03537_c0), EC 2.7.7.62
   GTP + Adenosyl cobinamide phosphate → PPi + H+ + Adenosylcobinamide-GDP  (cytosol)